A KEGG organism pathway
Organism: Halotia branconii (Prokaryotes > Bacteria > Cyanobacteriota > Halotia)
Derived from the reference map by orthology, which does not show that the pathway is active here.

[Reaction sequence 1]
1. Acetyl-[acyl-carrier protein] + Malonyl-[acyl-carrier protein] => Acetoacetyl-[acp]. Acetyl-[acyl-carrier protein] + Malonyl-[acyl-carrier protein] <=> Acetoacetyl-[acp] + CO2 + Acyl-carrier protein (R04355, EC 2.3.1.179). Catalysed by 3-oxoacyl-[acyl-carrier-protein] synthase II: fabF (QI031_01375), fabF (QI031_23090), QI031_29060.
2. Acetoacetyl-[acp] => (3R)-3-Hydroxybutanoyl-[acyl-carrier protein]. (3R)-3-Hydroxybutanoyl-[acyl-carrier protein] + NADP+ <=> Acetoacetyl-[acp] + NADPH + H+ (R04533, EC 1.1.1.100). Catalysed by 3-oxoacyl-[acyl-carrier protein] reductase: QI031_04270, QI031_04955, QI031_06195, fabG (QI031_15380), QI031_20470.
3. (3R)-3-Hydroxybutanoyl-[acyl-carrier protein] => But-2-enoyl-[acyl-carrier protein]. (3R)-3-Hydroxybutanoyl-[acyl-carrier protein] <=> But-2-enoyl-[acyl-carrier protein] + H2O (R04428, EC 4.2.1.59). Catalysed by 3-hydroxyacyl-[acyl-carrier-protein] dehydratase: fabZ (QI031_20980).
4. But-2-enoyl-[acyl-carrier protein] => Butyryl-[acp]. Butyryl-[acp] + NAD+ <=> But-2-enoyl-[acyl-carrier protein] + NADH + H+ (R04429, EC 1.3.1.9). Catalysed by enoyl-[acyl-carrier protein] reductase I: fabI (QI031_12720). Alternatively: Butyryl-[acp] + NADP+ <=> But-2-enoyl-[acyl-carrier protein] + NADPH + H+ (R04430, EC 1.3.1.10). Catalysed by enoyl-[acyl-carrier protein] reductase I: fabI.
5. Butyryl-[acp] + Malonyl-[acyl-carrier protein] => 3-Oxohexanoyl-[acp]. Butyryl-[acp] + Malonyl-[acyl-carrier protein] <=> 3-Oxohexanoyl-[acp] + CO2 + Acyl-carrier protein (R04952, EC 2.3.1.179). Catalysed by 3-oxoacyl-[acyl-carrier-protein] synthase II: fabF, QI031_29060.
6. 3-Oxohexanoyl-[acp] => (3R)-3-Hydroxyhexanoyl-[acyl-carrier protein]. (3R)-3-Hydroxyhexanoyl-[acyl-carrier protein] + NADP+ <=> 3-Oxohexanoyl-[acp] + NADPH + H+ (R04953, EC 1.1.1.100). Catalysed by 3-oxoacyl-[acyl-carrier protein] reductase: QI031_04270, QI031_04955, QI031_06195, fabG, QI031_20470.
7. (3R)-3-Hydroxyhexanoyl-[acyl-carrier protein] => trans-Hex-2-enoyl-[acp]. (3R)-3-Hydroxyhexanoyl-[acyl-carrier protein] <=> trans-Hex-2-enoyl-[acp] + H2O (R04954, EC 4.2.1.59). Catalysed by 3-hydroxyacyl-[acyl-carrier-protein] dehydratase: fabZ.
8. trans-Hex-2-enoyl-[acp] => Hexanoyl-[acp]. Hexanoyl-[acp] + NAD+ <=> trans-Hex-2-enoyl-[acp] + NADH + H+ (R04955, EC 1.3.1.9). Catalysed by enoyl-[acyl-carrier protein] reductase I: fabI. Alternatively: Hexanoyl-[acp] + NADP+ <=> trans-Hex-2-enoyl-[acp] + NADPH + H+ (R04956, EC 1.3.1.10). Catalysed by enoyl-[acyl-carrier protein] reductase I: fabI.
9. Hexanoyl-[acp] + Malonyl-[acyl-carrier protein] => 3-Oxooctanoyl-[acp]. Hexanoyl-[acp] + Malonyl-[acyl-carrier protein] <=> 3-Oxooctanoyl-[acp] + CO2 + Acyl-carrier protein (R04957, EC 2.3.1.179). Catalysed by 3-oxoacyl-[acyl-carrier-protein] synthase II: fabF, QI031_29060.
10. 3-Oxooctanoyl-[acp] => (3R)-3-Hydroxyoctanoyl-[acyl-carrier protein]. (3R)-3-Hydroxyoctanoyl-[acyl-carrier protein] + NADP+ <=> 3-Oxooctanoyl-[acp] + NADPH + H+ (R04536, EC 1.1.1.100). Catalysed by 3-oxoacyl-[acyl-carrier protein] reductase: QI031_04270, QI031_04955, QI031_06195, fabG, QI031_20470.
11. (3R)-3-Hydroxyoctanoyl-[acyl-carrier protein] => trans-Oct-2-enoyl-[acp]. (3R)-3-Hydroxyoctanoyl-[acyl-carrier protein] <=> trans-Oct-2-enoyl-[acp] + H2O (R04537, EC 4.2.1.59). Catalysed by 3-hydroxyacyl-[acyl-carrier-protein] dehydratase: fabZ.
12. trans-Oct-2-enoyl-[acp] => Octanoyl-[acp]. Octanoyl-[acp] + NAD+ <=> trans-Oct-2-enoyl-[acp] + NADH + H+ (R04958, EC 1.3.1.9). Catalysed by enoyl-[acyl-carrier protein] reductase I: fabI. Alternatively: Octanoyl-[acp] + NADP+ <=> trans-Oct-2-enoyl-[acp] + NADPH + H+ (R04959, EC 1.3.1.10). Catalysed by enoyl-[acyl-carrier protein] reductase I: fabI.
13. Octanoyl-[acp] + Malonyl-[acyl-carrier protein] => 3-Oxodecanoyl-[acp]. Octanoyl-[acp] + Malonyl-[acyl-carrier protein] <=> 3-Oxodecanoyl-[acp] + CO2 + Acyl-carrier protein (R04960, EC 2.3.1.179). Catalysed by 3-oxoacyl-[acyl-carrier-protein] synthase II: fabF, QI031_29060.
14. 3-Oxodecanoyl-[acp] => (3R)-3-Hydroxydecanoyl-[acyl-carrier protein]. (3R)-3-Hydroxydecanoyl-[acyl-carrier protein] + NADP+ <=> 3-Oxodecanoyl-[acp] + NADPH (R04534, EC 1.1.1.100). Catalysed by 3-oxoacyl-[acyl-carrier protein] reductase: QI031_04270, QI031_04955, QI031_06195, fabG, QI031_20470.
15. (3R)-3-Hydroxydecanoyl-[acyl-carrier protein] => trans-Dec-2-enoyl-[acp]. (3R)-3-Hydroxydecanoyl-[acyl-carrier protein] <=> trans-Dec-2-enoyl-[acp] + H2O (R04535, EC 4.2.1.59). Catalysed by 3-hydroxyacyl-[acyl-carrier-protein] dehydratase: fabZ.
16. trans-Dec-2-enoyl-[acp] => Decanoyl-[acp]. Decanoyl-[acp] + NAD+ <=> trans-Dec-2-enoyl-[acp] + NADH + H+ (R04961, EC 1.3.1.9). Catalysed by enoyl-[acyl-carrier protein] reductase I: fabI. Alternatively: Decanoyl-[acp] + NADP+ <=> trans-Dec-2-enoyl-[acp] + NADPH + H+ (R04962, EC 1.3.1.10). Catalysed by enoyl-[acyl-carrier protein] reductase I: fabI.
17. Decanoyl-[acp] + Malonyl-[acyl-carrier protein] => 3-Oxododecanoyl-[acp]. Decanoyl-[acp] + Malonyl-[acyl-carrier protein] <=> 3-Oxododecanoyl-[acp] + CO2 + Acyl-carrier protein (R04963, EC 2.3.1.179). Catalysed by 3-oxoacyl-[acyl-carrier-protein] synthase II: fabF, QI031_29060.
18. 3-Oxododecanoyl-[acp] => (3R)-3-Hydroxydodecanoyl-[acyl-carrier protein]. (3R)-3-Hydroxydodecanoyl-[acyl-carrier protein] + NADP+ <=> 3-Oxododecanoyl-[acp] + NADPH + H+ (R04964, EC 1.1.1.100). Catalysed by 3-oxoacyl-[acyl-carrier protein] reductase: QI031_04270, QI031_04955, QI031_06195, fabG, QI031_20470.
19. (3R)-3-Hydroxydodecanoyl-[acyl-carrier protein] => trans-Dodec-2-enoyl-[acp]. (3R)-3-Hydroxydodecanoyl-[acyl-carrier protein] <=> trans-Dodec-2-enoyl-[acp] + H2O (R04965, EC 4.2.1.59). Catalysed by 3-hydroxyacyl-[acyl-carrier-protein] dehydratase: fabZ.
20. trans-Dodec-2-enoyl-[acp] => Dodecanoyl-[acyl-carrier protein]. Dodecanoyl-[acyl-carrier protein] + NAD+ <=> trans-Dodec-2-enoyl-[acp] + NADH + H+ (R04724, EC 1.3.1.9). Catalysed by enoyl-[acyl-carrier protein] reductase I: fabI. Alternatively: Dodecanoyl-[acyl-carrier protein] + NADP+ <=> trans-Dodec-2-enoyl-[acp] + NADPH + H+ (R04725, EC 1.3.1.10). Catalysed by enoyl-[acyl-carrier protein] reductase I: fabI.
21. Dodecanoyl-[acyl-carrier protein] + Malonyl-[acyl-carrier protein] => 3-Oxotetradecanoyl-[acp]. Dodecanoyl-[acyl-carrier protein] + Malonyl-[acyl-carrier protein] <=> 3-Oxotetradecanoyl-[acp] + CO2 + Acyl-carrier protein (R04726, EC 2.3.1.179). Catalysed by 3-oxoacyl-[acyl-carrier-protein] synthase II: fabF, QI031_29060.
22. 3-Oxotetradecanoyl-[acp] => (3R)-3-Hydroxytetradecanoyl-[acyl-carrier protein]. (3R)-3-Hydroxytetradecanoyl-[acyl-carrier protein] + NADP+ <=> 3-Oxotetradecanoyl-[acp] + NADPH + H+ (R04566, EC 1.1.1.100). Catalysed by 3-oxoacyl-[acyl-carrier protein] reductase: QI031_04270, QI031_04955, QI031_06195, fabG, QI031_20470.
23. (3R)-3-Hydroxytetradecanoyl-[acyl-carrier protein] => trans-Tetradec-2-enoyl-[acp]. (3R)-3-Hydroxytetradecanoyl-[acyl-carrier protein] <=> trans-Tetradec-2-enoyl-[acp] + H2O (R04568, EC 4.2.1.59). Catalysed by 3-hydroxyacyl-[acyl-carrier-protein] dehydratase: fabZ.
24. trans-Tetradec-2-enoyl-[acp] => Tetradecanoyl-[acp]. Tetradecanoyl-[acp] + NAD+ <=> trans-Tetradec-2-enoyl-[acp] + NADH + H+ (R04966, EC 1.3.1.9). Catalysed by enoyl-[acyl-carrier protein] reductase I: fabI. Alternatively: Tetradecanoyl-[acp] + NADP+ <=> trans-Tetradec-2-enoyl-[acp] + NADPH + H+ (R04967, EC 1.3.1.10). Catalysed by enoyl-[acyl-carrier protein] reductase I: fabI.
25. Tetradecanoyl-[acp] + Malonyl-[acyl-carrier protein] => 3-Oxohexadecanoyl-[acp]. Tetradecanoyl-[acp] + Malonyl-[acyl-carrier protein] <=> 3-Oxohexadecanoyl-[acp] + CO2 + Acyl-carrier protein (R04968, EC 2.3.1.179). Catalysed by 3-oxoacyl-[acyl-carrier-protein] synthase II: fabF, QI031_29060.
26. 3-Oxohexadecanoyl-[acp] => (3R)-3-Hydroxypalmitoyl-[acyl-carrier protein]. (3R)-3-Hydroxypalmitoyl-[acyl-carrier protein] + NADP+ <=> 3-Oxohexadecanoyl-[acp] + NADPH + H+ (R04543, EC 1.1.1.100). Catalysed by 3-oxoacyl-[acyl-carrier protein] reductase: QI031_04270, QI031_04955, QI031_06195, fabG, QI031_20470.
27. (3R)-3-Hydroxypalmitoyl-[acyl-carrier protein] => trans-Hexadec-2-enoyl-[acp]. (3R)-3-Hydroxypalmitoyl-[acyl-carrier protein] <=> trans-Hexadec-2-enoyl-[acp] + H2O (R04544, EC 4.2.1.59). Catalysed by 3-hydroxyacyl-[acyl-carrier-protein] dehydratase: fabZ.
28. trans-Hexadec-2-enoyl-[acp] => Hexadecanoyl-[acp]. Hexadecanoyl-[acp] + NAD+ <=> trans-Hexadec-2-enoyl-[acp] + NADH + H+ (R04969, EC 1.3.1.9). Catalysed by enoyl-[acyl-carrier protein] reductase I: fabI. Alternatively: Hexadecanoyl-[acp] + NADP+ <=> trans-Hexadec-2-enoyl-[acp] + NADPH + H+ (R04970, EC 1.3.1.10). Catalysed by enoyl-[acyl-carrier protein] reductase I: fabI.

[Reaction sequence 2 (genes listed for only part of it)]
1. Acetyl-CoA => Malonyl-CoA. ATP + Acetyl-CoA + HCO3- <=> ADP + Orthophosphate + Malonyl-CoA (R00742, EC 6.4.1.2). Catalysed by acetyl-CoA carboxylase, biotin carboxylase subunit: accC (QI031_06235), accC (QI031_14805); acetyl-CoA carboxylase carboxyl transferase subunit alpha: QI031_08535; acetyl-CoA carboxylase carboxyl transferase subunit beta: accD (QI031_16555); acetyl-CoA carboxylase biotin carboxyl carrier protein: accB (QI031_13220), accB (QI031_14810).
2. Malonyl-CoA => Malonyl-[acyl-carrier protein]. Malonyl-CoA + Acyl-carrier protein <=> CoA + Malonyl-[acyl-carrier protein] (R01626, EC 2.3.1.39). Catalysed by [acyl-carrier-protein] S-malonyltransferase: fabD (QI031_10715).
3. From the substrate of step 1: Acetyl-CoA => Acetyl-[acyl-carrier protein]. Reaction R01624. No gene is listed for this step.
4. Acetyl-[acyl-carrier protein] + Malonyl-[acyl-carrier protein] => Acetoacetyl-[acp]. Reaction R04355 (fabF, QI031_29060), as in step 1 of reaction sequence 1.
Alternative to steps 3-4: Acetyl-CoA + Malonyl-[acyl-carrier protein] => Acetoacetyl-[acp]. Acetyl-CoA + Malonyl-[acyl-carrier protein] <=> Acetoacetyl-[acp] + CoA + CO2 (R10707, EC 2.3.1.180). Catalysed by 3-oxoacyl-[acyl-carrier-protein] synthase III: QI031_10710.

[Further reactions]
Hexadecanoic acid => Palmitoyl-CoA. ATP + Hexadecanoic acid + CoA <=> AMP + Palmitoyl-CoA + Diphosphate (R01280, EC 6.2.1.3). Catalysed by long-chain-fatty-acid---CoA ligase: QI031_01360, QI031_13040, QI031_25695.
Hexadecanoyl-[acp] => 3-Oxostearoyl-[acp]. Hexadecanoyl-[acp] + Malonyl-[acyl-carrier protein] <=> 3-Oxostearoyl-[acp] + Acyl-carrier protein + CO2 (R07762, EC 2.3.1.179). Catalysed by 3-oxoacyl-[acyl-carrier-protein] synthase II: fabF, QI031_29060.
3-Oxostearoyl-[acp] => (3R)-3-Hydroxyoctadecanoyl-[acyl-carrier protein]. 3-Oxostearoyl-[acp] + NADPH + H+ <=> (3R)-3-Hydroxyoctadecanoyl-[acyl-carrier protein] + NADP+ (R07763, EC 1.1.1.100). Catalysed by 3-oxoacyl-[acyl-carrier protein] reductase: QI031_04270, QI031_04955, QI031_06195, fabG, QI031_20470.
(3R)-3-Hydroxyoctadecanoyl-[acyl-carrier protein] => (2E)-Octadecenoyl-[acp]. (3R)-3-Hydroxyoctadecanoyl-[acyl-carrier protein] <=> (2E)-Octadecenoyl-[acp] + H2O (R07764, EC 2.3.1.-, 4.2.1.-). Catalysed by 3-hydroxyacyl-[acyl-carrier-protein] dehydratase: fabZ.
(2E)-Octadecenoyl-[acp] => Octadecanoyl-[acyl-carrier protein]. (2E)-Octadecenoyl-[acp] + NADH + H+ <=> Octadecanoyl-[acyl-carrier protein] + NAD+ (R07765, EC 1.3.1.9). Catalysed by enoyl-[acyl-carrier protein] reductase I: fabI.

Name of this pathway: Fatty acid metabolism - Halotia branconii
KEGG pathway hbq01212
Class: Pathway map

[Modules complete in this genome]
beta-Oxidation, acyl-CoA synthesis (M00086)
Fatty acid biosynthesis, initiation (M00082)
Fatty acid biosynthesis, elongation (M00083)
